A KEGG organism pathway
Organism: Shewanella mesophila (Prokaryotes > Bacteria > other Gammaproteobacteria > Shewanella)
Projected from a reference pathway through KEGG orthologs, so not all of it need apply to this organism.
Only part of this genome's gene assignments is listed here. (part 2 of 2)

Reaction sequence 10:
2) Carbamoyl phosphate => N-Carbamoyl-L-aspartate. Carbamoyl phosphate + L-Aspartate <=> Orthophosphate + N-Carbamoyl-L-aspartate (R01397, EC 2.1.3.2). Catalysed by aspartate carbamoyltransferase catalytic subunit: pyrB (K0I73_13275); aspartate carbamoyltransferase regulatory subunit: pyrI (K0I73_13280).
3) N-Carbamoyl-L-aspartate => (S)-Dihydroorotate. (S)-Dihydroorotate + H2O <=> N-Carbamoyl-L-aspartate (R01993, EC 3.5.2.3). Catalysed by dihydroorotase: pyrC (K0I73_15715).
4) (S)-Dihydroorotate => Orotate. (S)-Dihydroorotate + Quinone <=> Orotate + Hydroquinone (R01868, EC 1.3.5.2). Catalysed by dihydroorotate dehydrogenase: pyrD (K0I73_08410).
5) Orotate + 5-Phospho-alpha-D-ribose 1-diphosphate => Orotidine 5'-phosphate. Orotidine 5'-phosphate + Diphosphate <=> Orotate + 5-Phospho-alpha-D-ribose 1-diphosphate (R01870, EC 2.4.2.10). Catalysed by orotate phosphoribosyltransferase: pyrE (K0I73_16990).
6) Orotidine 5'-phosphate => UMP. Orotidine 5'-phosphate <=> UMP + CO2 (R00965, EC 4.1.1.23). Catalysed by orotidine-5'-phosphate decarboxylase: pyrF (K0I73_09235).

Reaction sequence 11:
1) UMP <=> UDP. ATP + UMP <=> ADP + UDP (R00158, EC 2.7.4.22). Catalysed by uridylate kinase: pyrH (K0I73_06190).
2) UDP <=> UTP. ATP + UDP <=> ADP + UTP (R00156, EC 2.7.4.6). Catalysed by nucleoside-diphosphate kinase: ndk (K0I73_10900).
3) UTP => CTP. ATP + UTP + Ammonia <=> ADP + Orthophosphate + CTP (R00571, EC 6.3.4.2). Catalysed by CTP synthase: K0I73_13195. Alternatively: ATP + UTP + L-Glutamine + H2O <=> ADP + Orthophosphate + CTP + L-Glutamate (R00573, EC 6.3.4.2). Catalysed by CTP synthase: K0I73_13195.
4) CTP <=> CDP. ATP + CDP <=> ADP + CTP (R00570, EC 2.7.4.6). Catalysed by nucleoside-diphosphate kinase: ndk.

Reaction sequence 12:
1) L-Aspartate => Iminoaspartate. L-Aspartate + Oxygen <=> Iminoaspartate + Hydrogen peroxide (R00481, EC 1.4.3.16). Catalysed by L-aspartate oxidase: nadB (K0I73_14015).
2) Iminoaspartate => Quinolinate. Quinolinate + 2 H2O + Orthophosphate <=> Iminoaspartate + Glycerone phosphate (R04292, EC 2.5.1.72). Catalysed by quinolinate synthase: nadA (K0I73_09690).
3) Quinolinate => Nicotinate D-ribonucleotide. Nicotinate D-ribonucleotide + Diphosphate + CO2 <=> Quinolinate + 5-Phospho-alpha-D-ribose 1-diphosphate (R03348, EC 2.4.2.19). Catalysed by nicotinate-nucleotide pyrophosphorylase (carboxylating): nadC (K0I73_02175).
4) Nicotinate D-ribonucleotide => Deamino-NAD+. ATP + Nicotinate D-ribonucleotide <=> Diphosphate + Deamino-NAD+ (R03005, EC 2.7.7.18). Catalysed by nicotinate-nucleotide adenylyltransferase: nadD (K0I73_04805).
5) Deamino-NAD+ => NAD+. ATP + Deamino-NAD+ + Ammonia <=> AMP + Diphosphate + NAD+ (R00189, EC 6.3.1.5). Catalysed by NAD+ synthase: nadE (K0I73_11860).

Reaction sequence 13:
1) Pantothenate => D-4'-Phosphopantothenate. ATP + Pantothenate <=> ADP + D-4'-Phosphopantothenate (R03018, EC 2.7.1.33). Catalysed by type I pantothenate kinase: coaA (K0I73_00655).
2) D-4'-Phosphopantothenate => (R)-4'-Phosphopantothenoyl-L-cysteine. CTP + D-4'-Phosphopantothenate + L-Cysteine <=> CMP + Diphosphate + (R)-4'-Phosphopantothenoyl-L-cysteine (R04231, EC 6.3.2.5). Catalysed by phosphopantothenoylcysteine decarboxylase / phosphopantothenate---cysteine ligase: coaBC (K0I73_16965).
3) (R)-4'-Phosphopantothenoyl-L-cysteine => Pantetheine 4'-phosphate. (R)-4'-Phosphopantothenoyl-L-cysteine <=> Pantetheine 4'-phosphate + CO2 (R03269, EC 4.1.1.36). Catalysed by phosphopantothenoylcysteine decarboxylase / phosphopantothenate---cysteine ligase: coaBC.
4) Pantetheine 4'-phosphate => Dephospho-CoA. ATP + Pantetheine 4'-phosphate <=> Diphosphate + Dephospho-CoA (R03035, EC 2.7.7.3). Catalysed by pantetheine-phosphate adenylyltransferase: coaD (K0I73_18305).
5) Dephospho-CoA => CoA. ATP + Dephospho-CoA <=> ADP + CoA (R00130, EC 2.7.1.24). Catalysed by dephospho-CoA kinase: coaE (K0I73_02150).

Reaction sequence 14:
1) Pimeloyl-[acyl-carrier protein] => 8-Amino-7-oxononanoate. Pimeloyl-[acyl-carrier protein] + L-Alanine <=> 8-Amino-7-oxononanoate + Acyl-carrier protein + CO2 (R10124, EC 2.3.1.47). Catalysed by 8-amino-7-oxononanoate synthase: K0I73_08020.
2) New starting compound: Pimeloyl-CoA => 8-Amino-7-oxononanoate. Pimeloyl-CoA + L-Alanine <=> 8-Amino-7-oxononanoate + CoA + CO2 (R03210, EC 2.3.1.47). Catalysed by 8-amino-7-oxononanoate synthase: K0I73_08020.
3) 8-Amino-7-oxononanoate => 7,8-Diaminononanoate. S-Adenosyl-L-methionine + 8-Amino-7-oxononanoate <=> S-Adenosyl-4-methylthio-2-oxobutanoate + 7,8-Diaminononanoate (R03231, EC 2.6.1.62). Catalysed by adenosylmethionine---8-amino-7-oxononanoate aminotransferase: bioA (K0I73_08010).
4) 7,8-Diaminononanoate => Dethiobiotin. ATP + 7,8-Diaminononanoate + CO2 <=> ADP + Orthophosphate + Dethiobiotin (R03182, EC 6.3.3.3). Catalysed by dethiobiotin synthetase: bioD (K0I73_08030).
5) Dethiobiotin => Biotin. Dethiobiotin + Sulfur donor + 2 S-Adenosyl-L-methionine + 2 e- + 2 H+ <=> Biotin + 2 L-Methionine + 2 5'-Deoxyadenosine (R01078, EC 2.8.1.6). Catalysed by biotin synthase: bioB (K0I73_08015).

Reaction sequence 15:
1) GTP => (8S)-3',8-Cyclo-7,8-dihydroguanosine 5'-triphosphate. GTP + S-Adenosyl-L-methionine + Reduced acceptor <=> (8S)-3',8-Cyclo-7,8-dihydroguanosine 5'-triphosphate + 5'-Deoxyadenosine + L-Methionine + Acceptor (R09394, EC 4.1.99.22). Catalysed by GTP 3',8-cyclase: moaA (K0I73_00380), moaA (K0I73_18285).
2) (8S)-3',8-Cyclo-7,8-dihydroguanosine 5'-triphosphate => Precursor Z. (8S)-3',8-Cyclo-7,8-dihydroguanosine 5'-triphosphate + H2O <=> Precursor Z + Diphosphate (R11372, EC 4.6.1.17). Catalysed by cyclic pyranopterin monophosphate synthase: moaC (K0I73_00390).
3) Precursor Z => Molybdopterin. Precursor Z + 2 Thiocarboxy-[sulfur-carrier protein] <=> Molybdopterin + 2 Sulfur-carrier protein (R09395, EC 2.8.1.12). Catalysed by molybdopterin synthase catalytic subunit: moaE (K0I73_00400).
4) Molybdopterin => Adenylated molybdopterin. ATP + Molybdopterin <=> Diphosphate + Adenylated molybdopterin (R09726, EC 2.7.7.75). Catalysed by molybdopterin adenylyltransferase: moaB (K0I73_00385); molybdopterin adenylyltransferase: mog (K0I73_18760).
5) Adenylated molybdopterin => Molybdoenzyme molybdenum cofactor. Adenylated molybdopterin + Molybdate <=> Molybdoenzyme molybdenum cofactor + AMP + H2O (R09735, EC 2.10.1.1). Catalysed by molybdopterin molybdotransferase: moeA (K0I73_00205), K0I73_18280.

Reaction sequence 16:
1) IMP => N6-(1,2-Dicarboxyethyl)-AMP. GTP + IMP + L-Aspartate <=> GDP + Orthophosphate + N6-(1,2-Dicarboxyethyl)-AMP (R01135, EC 6.3.4.4). Catalysed by adenylosuccinate synthase: K0I73_02870.
2) N6-(1,2-Dicarboxyethyl)-AMP => AMP. N6-(1,2-Dicarboxyethyl)-AMP <=> Fumarate + AMP (R01083, EC 4.3.2.2). Catalysed by adenylosuccinate lyase: purB (K0I73_11400).
3) AMP => ADP. ATP + AMP <=> 2 ADP (R00127, EC 2.7.4.3). Catalysed by adenylate kinase: adk (K0I73_10635).
4) ADP => ATP. ATP + NDP <=> ADP + Nucleoside triphosphate (R00331, EC 2.7.4.6). Catalysed by nucleoside-diphosphate kinase: ndk.

Reaction sequence 17:
1) Tetrahydrofolate => 5,10-Methylenetetrahydrofolate. 5,10-Methylenetetrahydrofolate + Glycine + H2O <=> Tetrahydrofolate + L-Serine (R00945, EC 2.1.2.1). Catalysed by glycine hydroxymethyltransferase: K0I73_13325.
2) 5,10-Methylenetetrahydrofolate <=> 5,10-Methenyltetrahydrofolate. 5,10-Methylenetetrahydrofolate + NADP+ <=> 5,10-Methenyltetrahydrofolate + NADPH (R01220, EC 1.5.1.5). Catalysed by methylenetetrahydrofolate dehydrogenase (NADP+) / methenyltetrahydrofolate cyclohydrolase: folD (K0I73_06760).
3) 5,10-Methenyltetrahydrofolate <=> 10-Formyltetrahydrofolate. 5,10-Methenyltetrahydrofolate + H2O <=> 10-Formyltetrahydrofolate + H+ (R01655, EC 3.5.4.9). Catalysed by methylenetetrahydrofolate dehydrogenase (NADP+) / methenyltetrahydrofolate cyclohydrolase: folD.
4) 10-Formyltetrahydrofolate => Tetrahydrofolate. Tetrahydrofolate + Formate + ATP <=> ADP + Orthophosphate + 10-Formyltetrahydrofolate (R00943, EC 6.3.4.3). Catalysed by formate--tetrahydrofolate ligase: K0I73_01985.

Reaction sequence 18:
1) Octanoyl-[acp] => [Lipoyl-carrier protein E2]-N6-octanoyl-L-lysine. Octanoyl-[acp] + Lipoyl-carrier protein E2 <=> [Lipoyl-carrier protein E2]-N6-octanoyl-L-lysine + Acyl-carrier protein (R12427, EC 2.3.1.181). Catalysed by lipoyl(octanoyl) transferase: lipB (K0I73_04760).
2) [Lipoyl-carrier protein E2]-N6-octanoyl-L-lysine => Enzyme N6-(dihydrolipoyl)lysine. [Lipoyl-carrier protein E2]-N6-octanoyl-L-lysine + [Fe-S] cluster scaffold protein carrying a [4Fe-4S]2+ cluster + 2 S-Adenosyl-L-methionine + 2 Reduced [2Fe-2S] ferredoxin + 8 H+ <=> Enzyme N6-(dihydrolipoyl)lysine + [Fe-S] cluster scaffold protein + 2 Hydrogen sulfide + 4 Fe2+ + 2 L-Methionine + 2 5'-Deoxyadenosine + 2 Oxidized [2Fe-2S] ferredoxin (R12423, EC 2.8.1.8). Catalysed by lipoyl synthase: lipA (K0I73_04755).
3) From the substrate of step 1: Octanoyl-[acp] => [Glycine cleavage system H]-N6-octanoyl-L-lysine. Octanoyl-[acp] + Glycine cleavage system H <=> [Glycine cleavage system H]-N6-octanoyl-L-lysine + Acyl-carrier protein (R12428, EC 2.3.1.181). Catalysed by lipoyl(octanoyl) transferase: lipB.
4) [Glycine cleavage system H]-N6-octanoyl-L-lysine => Dihydrolipoylprotein. [Glycine cleavage system H]-N6-octanoyl-L-lysine + [Fe-S] cluster scaffold protein carrying a [4Fe-4S]2+ cluster + 2 S-Adenosyl-L-methionine + 2 Reduced [2Fe-2S] ferredoxin + 8 H+ <=> Dihydrolipoylprotein + [Fe-S] cluster scaffold protein + 2 Hydrogen sulfide + 4 Fe2+ + 2 L-Methionine + 2 5'-Deoxyadenosine + 2 Oxidized [2Fe-2S] ferredoxin (R12424, EC 2.8.1.8). Catalysed by lipoyl synthase: lipA.

Reaction sequence 19:
1) L-Glutamate => gamma-L-Glutamyl-L-cysteine. ATP + L-Glutamate + L-Cysteine <=> ADP + Orthophosphate + gamma-L-Glutamyl-L-cysteine (R00894, EC 6.3.2.2). Catalysed by glutamate---cysteine ligase: gshA (K0I73_13050).
2) gamma-L-Glutamyl-L-cysteine => Glutathione. ATP + gamma-L-Glutamyl-L-cysteine + Glycine <=> ADP + Orthophosphate + Glutathione (R00497, EC 6.3.2.3). Catalysed by glutathione synthase: gshB (K0I73_05025), gshB (K0I73_16325).

Reaction sequence 20 (genes listed for only part of it):
1) Malonyl-[acyl-carrier protein] => Malonyl-[acp] methyl ester. S-Adenosyl-L-methionine + Malonyl-[acyl-carrier protein] <=> S-Adenosyl-L-homocysteine + Malonyl-[acp] methyl ester (R09543, EC 2.1.1.197). Catalysed by malonyl-CoA O-methyltransferase: K0I73_08025.
2) Malonyl-[acp] methyl ester => 3-Ketoglutaryl-[acp] methyl ester. Malonyl-[acp] methyl ester + Malonyl-[acyl-carrier protein] <=> 3-Ketoglutaryl-[acp] methyl ester + CO2 + Acyl-carrier protein (R10115, EC 2.3.1.179, 2.3.1.41). Catalysed by 3-oxoacyl-[acyl-carrier-protein] synthase I: fabB (K0I73_07245), K0I73_17290; 3-oxoacyl-[acyl-carrier-protein] synthase II: fabF (K0I73_11165), K0I73_17305.
3) 3-Ketoglutaryl-[acp] methyl ester => 3-Hydroxyglutaryl-[acp] methyl ester. 3-Ketoglutaryl-[acp] methyl ester + NADPH + H+ <=> 3-Hydroxyglutaryl-[acp] methyl ester + NADP+ (R10116, EC 1.1.1.100). Catalysed by 3-oxoacyl-[acyl-carrier protein] reductase: K0I73_07840, fabG (K0I73_11175), K0I73_17300.
4) 3-Hydroxyglutaryl-[acp] methyl ester => Enoylglutaryl-[acp] methyl ester. 3-Hydroxyglutaryl-[acp] methyl ester <=> Enoylglutaryl-[acp] methyl ester + H2O (R10117, EC 4.2.1.59). Catalysed by 3-hydroxyacyl-[acyl-carrier-protein] dehydratase: fabZ (K0I73_06235).
5) Enoylglutaryl-[acp] methyl ester => Glutaryl-[acp] methyl ester. Reaction R10118.
6) Glutaryl-[acp] methyl ester => 3-Ketopimeloyl-[acp] methyl ester. Glutaryl-[acp] methyl ester + Malonyl-[acyl-carrier protein] <=> 3-Ketopimeloyl-[acp] methyl ester + CO2 + Acyl-carrier protein (R10119, EC 2.3.1.179, 2.3.1.41). Catalysed by 3-oxoacyl-[acyl-carrier-protein] synthase I: fabB, K0I73_17290; 3-oxoacyl-[acyl-carrier-protein] synthase II: fabF, K0I73_17305.
7) 3-Ketopimeloyl-[acp] methyl ester => 3-Hydroxypimeloyl-[acp] methyl ester. 3-Ketopimeloyl-[acp] methyl ester + NADPH + H+ <=> 3-Hydroxypimeloyl-[acp] methyl ester + NADP+ (R10120, EC 1.1.1.100). Catalysed by 3-oxoacyl-[acyl-carrier protein] reductase: K0I73_07840, fabG, K0I73_17300.
8) 3-Hydroxypimeloyl-[acp] methyl ester => Enoylpimeloyl-[acp] methyl ester. 3-Hydroxypimeloyl-[acp] methyl ester <=> Enoylpimeloyl-[acp] methyl ester + H2O (R10121, EC 4.2.1.59). Catalysed by 3-hydroxyacyl-[acyl-carrier-protein] dehydratase: fabZ.
9) Enoylpimeloyl-[acp] methyl ester => Pimeloyl-[acyl-carrier protein] methyl ester. Reaction R10122.
10) Pimeloyl-[acyl-carrier protein] methyl ester => Pimeloyl-[acyl-carrier protein]. Pimeloyl-[acyl-carrier protein] methyl ester + H2O <=> Pimeloyl-[acyl-carrier protein] + Methanol (R09725, EC 3.1.1.85). Catalysed by pimeloyl-[acyl-carrier protein] methyl ester esterase: bioH (K0I73_17890).

Reaction sequence 21:
1) Chorismate <=> 4-Hydroxybenzoate. Reaction R01302 (K0I73_18565), as in step 1 of reaction sequence 5.
2) 4-Hydroxybenzoate + all-trans-Polyprenyl diphosphate => 4-Hydroxy-3-polyprenylbenzoate. Reaction R05000 (ubiA), as in step 2 of reaction sequence 5.
3) 4-Hydroxy-3-polyprenylbenzoate => 2-Polyprenylphenol. Reaction R04985 (ubiD, K0I73_15885), as in step 3 of reaction sequence 5.
4) 2-Polyprenylphenol => 2-Polyprenyl-6-hydroxyphenol. 2-Polyprenylphenol + Prephenate + Acceptor <=> 2-Polyprenyl-6-hydroxyphenol + Phenylpyruvate + CO2 + Reduced acceptor (R13439, EC 1.97.1.15). Catalysed by 2-(all-trans-polyprenyl)phenol 6-hydroxylase (prephenate) UbiU: K0I73_05465; 2-(all-trans-polyprenyl)phenol 6-hydroxylase (prephenate) UbiV: K0I73_05460.
5) 2-Polyprenyl-6-hydroxyphenol => 2-Polyprenyl-6-methoxyphenol. Reaction R08769 (ubiG), as in step 5 of reaction sequence 5.
6) 2-Polyprenyl-6-methoxyphenol => 2-Methoxy-6-all-trans-polyprenyl-1,4-benzoquinol. 2-Polyprenyl-6-methoxyphenol + Prephenate + Acceptor <=> 2-Methoxy-6-all-trans-polyprenyl-1,4-benzoquinol + Phenylpyruvate + CO2 + Reduced acceptor (R13440, EC 1.97.1.15). Catalysed by 2-(all-trans-polyprenyl)phenol 6-hydroxylase (prephenate) UbiU: K0I73_05465; 2-(all-trans-polyprenyl)phenol 6-hydroxylase (prephenate) UbiV: K0I73_05460.
7) 2-Methoxy-6-all-trans-polyprenyl-1,4-benzoquinol => 5-Methoxy-2-methyl-3-(all-trans-polyprenyl)benzene-1,4-diol. Reaction R09737 (ubiE), as in step 7 of reaction sequence 5.
8) 5-Methoxy-2-methyl-3-(all-trans-polyprenyl)benzene-1,4-diol => 3-Demethylubiquinol. 5-Methoxy-2-methyl-3-(all-trans-polyprenyl)benzene-1,4-diol + Prephenate + Acceptor <=> 3-Demethylubiquinol + Phenylpyruvate + CO2 + Reduced acceptor (R13441, EC 1.97.1.15). Catalysed by 2-(all-trans-polyprenyl)phenol 6-hydroxylase (prephenate) UbiU: K0I73_05465; 2-(all-trans-polyprenyl)phenol 6-hydroxylase (prephenate) UbiV: K0I73_05460.
9) 3-Demethylubiquinol => Ubiquinol. Reaction R12657 (ubiG), as in step 9 of reaction sequence 5.

Reaction sequence 22 (genes listed for only part of it):
1) L-Valine <=> 3-Methyl-2-oxobutanoic acid. L-Valine + 2-Oxoglutarate <=> 3-Methyl-2-oxobutanoic acid + L-Glutamate (R01214, EC 2.6.1.42). Catalysed by branched-chain amino acid aminotransferase: K0I73_01295, K0I73_01345.
2) 3-Methyl-2-oxobutanoic acid => 2-Dehydropantoate. 5,10-Methylenetetrahydrofolate + 3-Methyl-2-oxobutanoic acid + H2O <=> Tetrahydrofolate + 2-Dehydropantoate (R01226, EC 2.1.2.11). Catalysed by 3-methyl-2-oxobutanoate hydroxymethyltransferase: panB (K0I73_15840).
3) 2-Dehydropantoate => (R)-Pantoate. (R)-Pantoate + NADP+ <=> 2-Dehydropantoate + NADPH + H+ (R02472, EC 1.1.1.169). Catalysed by 2-dehydropantoate 2-reductase: K0I73_05050.
4) New starting compound: L-Aspartate => beta-Alanine. Reaction R00489.
5) (R)-Pantoate + beta-Alanine => Pantothenate. ATP + (R)-Pantoate + beta-Alanine <=> AMP + Diphosphate + Pantothenate (R02473, EC 6.3.2.1). Catalysed by pantoate--beta-alanine ligase: panC (K0I73_15845).

Further reactions:
* Coproporphyrin III => Fe-coproporphyrin III. Fe-coproporphyrin III + 2 H+ <=> Coproporphyrin III + Fe2+ (R11329, EC 4.99.1.9). Catalysed by protoporphyrin/coproporphyrin ferrochelatase: hemH.
* 3-Hydroxy-L-kynurenine => 3-Hydroxyanthranilate. 3-Hydroxy-L-kynurenine + H2O <=> 3-Hydroxyanthranilate + L-Alanine (R02668, EC 3.7.1.3). Catalysed by kynureninase: K0I73_17480.
* D-Glucose 1-phosphate => UDP-glucose. UTP + D-Glucose 1-phosphate <=> Diphosphate + UDP-glucose (R00289, EC 2.7.7.9). Catalysed by UTP--glucose-1-phosphate uridylyltransferase: galU (K0I73_12085), galU (K0I73_12225).
* UDP-glucose => UDP-glucuronate. UDP-glucose + H2O + 2 NAD+ <=> UDP-glucuronate + 2 NADH + 2 H+ (R00286, EC 1.1.1.22). Catalysed by UDPglucose 6-dehydrogenase: K0I73_12230.
* Thiamin monophosphate => Thiamine. Thiamin monophosphate + H2O <=> Thiamine + Orthophosphate (R02135, EC 3.1.3.1). Catalysed by alkaline phosphatase: K0I73_13415, K0I73_13420, K0I73_16330.
* 8-Amino-7-(carboxyamino)nonanoate => Dethiobiotin. 8-Amino-7-(carboxyamino)nonanoate + ATP <=> Dethiobiotin + ADP + Orthophosphate (R12934, EC 6.3.3.3). Catalysed by dethiobiotin synthetase: bioD.
* Chorismate => 4-Amino-4-deoxychorismate. Chorismate + L-Glutamine <=> 4-Amino-4-deoxychorismate + L-Glutamate (R01716, EC 2.6.1.85). Catalysed by para-aminobenzoate synthetase component II: K0I73_03175; para-aminobenzoate synthetase component I: pabB (K0I73_09805).
* 4-Amino-4-deoxychorismate => 4-Aminobenzoate. 4-Amino-4-deoxychorismate <=> 4-Aminobenzoate + Pyruvate (R05553, EC 4.1.3.38). Catalysed by 4-amino-4-deoxychorismate lyase: pabC (K0I73_11300).
* Heme => Heme O. Heme + H2O + trans,trans-Farnesyl diphosphate <=> Heme O + Diphosphate (R07411, EC 2.5.1.141). Catalysed by heme o synthase: cyoE (K0I73_00485).
* Heme O => Heme A. Heme O + H2O + 2 Acceptor <=> Heme A + 2 Reduced acceptor (R07412, EC 1.17.99.9). Catalysed by heme a synthase: K0I73_00490.
* GTP => 7,8-Dihydroneopterin 3'-triphosphate. GTP + H2O <=> 7,8-Dihydroneopterin 3'-triphosphate + Formate (R00424, EC 3.5.4.16). Catalysed by GTP cyclohydrolase IA: folE.
* 4-Methyl-5-(2-phosphooxyethyl)thiazole + 4-Amino-5-hydroxymethyl-2-methylpyrimidine diphosphate => Thiamin monophosphate. 4-Amino-5-hydroxymethyl-2-methylpyrimidine diphosphate + 4-Methyl-5-(2-phosphooxyethyl)thiazole <=> Diphosphate + Thiamin monophosphate (R03223, EC 2.5.1.3). Catalysed by hydroxymethylpyrimidine kinase / phosphomethylpyrimidine kinase / thiamine-phosphate diphosphorylase: K0I73_08695.
* NAD+ => NADP+. ATP + NAD+ <=> ADP + NADP+ (R00104, EC 2.7.1.23). Catalysed by NAD+ kinase: nadK (K0I73_05530).
* Dihydrofolate <=> Folate. Dihydrofolate + NAD+ <=> Folate + NADH + H+ (R02235, EC 1.5.1.3). Catalysed by dihydrofolate reductase: folA.
* Folate => Tetrahydrofolate. Tetrahydrofolate + 2 NAD+ <=> Folate + 2 NADH + 2 H+ (R00937, EC 1.5.1.3). Catalysed by dihydrofolate reductase: folA.
* Tetrahydrofolate <=> THF-L-glutamate. ATP + Tetrahydrofolate + L-Glutamate <=> ADP + Orthophosphate + THF-L-glutamate (R00942, EC 6.3.2.17). Catalysed by dihydrofolate synthase / folylpolyglutamate synthase: folC.
* Folate => Tetrahydrofolate. Tetrahydrofolate + 2 NADP+ <=> Folate + 2 NADPH + 2 H+ (R00940, EC 1.5.1.3). Catalysed by dihydrofolate reductase: folA.
* Dihydrofolate <=> Folate. Dihydrofolate + NADP+ <=> Folate + NADPH + H+ (R02236, EC 1.5.1.3). Catalysed by dihydrofolate reductase: folA.
* 4-Amino-5-hydroxymethyl-2-methylpyrimidine => 4-Amino-2-methyl-5-(phosphooxymethyl)pyrimidine. ATP + 4-Amino-5-hydroxymethyl-2-methylpyrimidine <=> ADP + 4-Amino-2-methyl-5-(phosphooxymethyl)pyrimidine (R03471, EC 2.7.1.49). Catalysed by hydroxymethylpyrimidine kinase / phosphomethylpyrimidine kinase / thiamine-phosphate diphosphorylase: K0I73_08695.
* Enzyme N6-(dihydrolipoyl)lysine <=> Enzyme N6-(lipoyl)lysine. Enzyme N6-(dihydrolipoyl)lysine + NAD+ <=> Enzyme N6-(lipoyl)lysine + NADH + H+ (R07618, EC 1.8.1.4). Catalysed by dihydrolipoyl dehydrogenase: lpdA (K0I73_02205).
* Pyridoxal <=> Pyridoxal phosphate. ATP + Pyridoxal <=> ADP + Pyridoxal phosphate (R00174, EC 2.7.1.35). Catalysed by pyridoxine kinase: pdxY (K0I73_11335).
* L-Methionine => S-Adenosyl-L-methionine. Orthophosphate + Diphosphate + S-Adenosyl-L-methionine <=> ATP + L-Methionine + H2O (R00177, EC 2.5.1.6). Catalysed by S-adenosylmethionine synthetase: metK (K0I73_15600).
* Cob(I)alamin => Cobamide coenzyme. ATP + Cob(I)alamin <=> Triphosphate + Cobamide coenzyme (R01492, EC 2.5.1.17). Catalysed by cob(I)alamin adenosyltransferase: cobO.
* Pyridoxine <=> Pyridoxine phosphate. ATP + Pyridoxine <=> ADP + Pyridoxine phosphate (R01909, EC 2.7.1.35). Catalysed by pyridoxine kinase: pdxY.
* 3-(4-Hydroxyphenyl)pyruvate => Homogentisate. 3-(4-Hydroxyphenyl)pyruvate + Oxygen <=> Homogentisate + CO2 (R02521, EC 1.13.11.27). Catalysed by 4-hydroxyphenylpyruvate dioxygenase: hppD (K0I73_10285).
* L-Cysteine => [Enzyme]-S-sulfanylcysteine. [Enzyme]-cysteine + L-Cysteine <=> [Enzyme]-S-sulfanylcysteine + L-Alanine (R07460, EC 2.8.1.7). Catalysed by cysteine desulfurase: K0I73_02585, K0I73_10935.
* 7,8-Dihydrobiopterin => Tetrahydrobiopterin. Tetrahydrobiopterin + NADP+ <=> 7,8-Dihydrobiopterin + NADPH + H+ (R11765, EC 1.5.1.3). Catalysed by dihydrofolate reductase: folA.
* THF-polyglutamate <=> THF-polyglutamate. ATP + THF-polyglutamate(n) + L-Glutamate <=> ADP + Orthophosphate + THF-polyglutamate(n+1) (R04241, EC 6.3.2.17). Catalysed by dihydrofolate synthase / folylpolyglutamate synthase: folC.

This pathway is Biosynthesis of cofactors - Shewanella mesophila.
KEGG pathway smes01240

Modules complete in this genome:
* Riboflavin biosynthesis, plants and bacteria, GTP => riboflavin/FMN/FAD (M00125)
* Tetrahydrofolate biosynthesis, GTP => THF (M00126)
* Thiamine biosynthesis, prokaryotes, AIR (+ DXP/tyrosine) => TMP/TPP (M00127)
* Adenine ribonucleotide biosynthesis, IMP => ADP,ATP (M00049)
* De novo pyrimidine biosynthesis, glutamine (+ PRPP) => UMP (M00051)
* Pyrimidine ribonucleotide biosynthesis, UMP => UDP/UTP,CDP/CTP (M00052)
* C1-unit interconversion, prokaryotes (M00140)
* NAD biosynthesis, aspartate => quinolinate => NAD (M00115)
* Menaquinone biosynthesis, chorismate (+ polyprenyl-PP) => menaquinol (M00116)
* Ubiquinone biosynthesis, prokaryotes, chorismate (+ polyprenyl-PP) => ubiquinol (M00117)
* Glutathione biosynthesis, glutamate => glutathione (M00118)
* Coenzyme A biosynthesis, pantothenate => CoA (M00120)
* Heme biosynthesis, plants and bacteria, glutamate => heme (M00121)
* Cobalamin biosynthesis, cobyrinate a,c-diamide => cobalamin (M00122)
* Biotin biosynthesis, pimeloyl-ACP/CoA => biotin (M00123)
* Pyridoxal phosphate biosynthesis, erythrose-4P => pyridoxal-P (M00124)
* Siroheme biosynthesis, glutamyl-tRNA => siroheme (M00846)
* Lipoic acid biosynthesis, plants and bacteria, octanoyl-ACP => dihydrolipoyl-E2/H (M00881)
* Molybdenum cofactor biosynthesis, GTP => molybdenum cofactor (M00880)
